Pathway: Lysine degradation - Mycoplasmoides gallisepticum WI01_2001.043-13-2P
KEGG pathway mgw00310
Organism: Mycoplasmoides gallisepticum WI01_2001.043-13-2P (Prokaryotes > Bacteria > Mycoplasmatota > Mycoplasmoides)
Derived from the reference map by orthology, which does not show that the pathway is active here.
Class: Metabolism > Amino acid metabolism

[Reactions]
  Enzyme N6-(dihydrolipoyl)lysine => Enzyme N6-(lipoyl)lysine. Enzyme N6-(dihydrolipoyl)lysine + NAD+ <=> Enzyme N6-(lipoyl)lysine + NADH + H+ (R07618, EC 1.8.1.4). Catalysed by dihydrolipoyl dehydrogenase: lpd (HFMG01WIA_3527).
  4-Trimethylammoniobutanal => 4-Trimethylammoniobutanoate. 4-Trimethylammoniobutanal + NAD+ + H2O <=> 4-Trimethylammoniobutanoate + NADH + H+ (R03283, EC 1.2.1.3). Catalysed by aldehyde dehydrogenase (NAD+): HFMG01WIA_5200, HFMG01WIA_5362.
